One subsystem of AC (cumbof/muODE), a genome-scale metabolic model of an organism or community that the file does not name: 3 reactions and 1 gene.

1. L-Leucine:2-oxoglutarate aminotransferase, EC 2.6.1.42
   2-Oxoglutarate + L-Leucine <-> L-Glutamate + 4MOP  (cytosol)
   Genes: CP102254_1_2535
   KEGG R01090; MetaNetX MNXR96229

2. L-Valine:2-oxoglutarate aminotransferase, EC 2.6.1.42
   2-Oxoglutarate + L-Valine <-> L-Glutamate + 3-Methyl-2-oxobutanoate  (cytosol)
   Genes: CP102254_1_2535
   KEGG R01214; MetaNetX MNXR96230

3. L-Isoleucine:2-oxoglutarate aminotransferase, EC 2.6.1.42
   2-Oxoglutarate + L-Isoleucine <-> L-Glutamate + 3MOP  (cytosol)
   Genes: CP102254_1_2535
   KEGG R02199; MetaNetX MNXR96228

Subsystem: PWY-8184